Microbial metabolism in diverse environments - Synechococcus elongatus PCC 7942 = FACHB-805
KEGG pathway syf01120
Organism: Synechococcus elongatus PCC 7942 = FACHB-805 (Prokaryotes > Bacteria > Cyanobacteriota > Synechococcus)
Derived from the reference map by orthology, which does not show that the pathway is active here.
Class: Pathway map

## Reductive pentose phosphate cycle (Calvin cycle) (module M00165, complete in this genome)
Step 1: CO2 + D-Ribulose 1,5-bisphosphate <=> 3-Phospho-D-glycerate. D-Ribulose 1,5-bisphosphate + CO2 + H2O <=> 2 3-Phospho-D-glycerate (R00024, EC 4.1.1.39). Catalysed by ribulose-bisphosphate carboxylase large chain: Synpcc7942_1426; ribulose-bisphosphate carboxylase small chain: Synpcc7942_1427.
Step 2: 3-Phospho-D-glycerate <=> 3-Phospho-D-glyceroyl phosphate. ATP + 3-Phospho-D-glycerate <=> ADP + 3-Phospho-D-glyceroyl phosphate (R01512, EC 2.7.2.3). Catalysed by phosphoglycerate kinase: Synpcc7942_1116.
Step 3: 3-Phospho-D-glyceroyl phosphate <=> D-Glyceraldehyde 3-phosphate. D-Glyceraldehyde 3-phosphate + Orthophosphate + NAD+ <=> 3-Phospho-D-glyceroyl phosphate + NADH + H+ (R01061, EC 1.2.1.12, 1.2.1.59). Catalysed by glyceraldehyde 3-phosphate dehydrogenase (phosphorylating): Synpcc7942_0245; glyceraldehyde-3-phosphate dehydrogenase (NAD(P)+) (phosphorylating): Synpcc7942_1742. Alternatively: D-Glyceraldehyde 3-phosphate + Orthophosphate + NADP+ <=> 3-Phospho-D-glyceroyl phosphate + NADPH + H+ (R01063, EC 1.2.1.59). Catalysed by glyceraldehyde-3-phosphate dehydrogenase (NAD(P)+) (phosphorylating): Synpcc7942_1742.
Step 4: D-Glyceraldehyde 3-phosphate <=> Glycerone phosphate (R01015, EC 5.3.1.1). Catalysed by triosephosphate isomerase (TIM): Synpcc7942_1261.
Step 5: D-Glyceraldehyde 3-phosphate + Glycerone phosphate <=> D-Fructose 1,6-bisphosphate. D-Fructose 1,6-bisphosphate <=> Glycerone phosphate + D-Glyceraldehyde 3-phosphate (R01068, EC 4.1.2.13). Catalysed by fructose-bisphosphate aldolase, class II: Synpcc7942_1443.
Step 6: D-Fructose 1,6-bisphosphate <=> D-Fructose 6-phosphate. D-Fructose 1,6-bisphosphate + H2O <=> D-Fructose 6-phosphate + Orthophosphate (R00762, EC 3.1.3.11). Catalysed by fructose-1,6-bisphosphatase I: Synpcc7942_2335; fructose-1,6-bisphosphatase II / sedoheptulose-1,7-bisphosphatase: Synpcc7942_0505.
Step 7: D-Fructose 6-phosphate + D-Glyceraldehyde 3-phosphate <=> D-Erythrose 4-phosphate + D-Xylulose 5-phosphate (R01067, EC 2.2.1.1). Catalysed by transketolase: Synpcc7942_0538.
Step 8: D-Erythrose 4-phosphate + Glycerone phosphate <=> Sedoheptulose 1,7-bisphosphate. Sedoheptulose 1,7-bisphosphate <=> Glycerone phosphate + D-Erythrose 4-phosphate (R01829, EC 4.1.2.13). Catalysed by fructose-bisphosphate aldolase, class II: Synpcc7942_1443.
Step 9: From the product of step 7: D-Erythrose 4-phosphate + D-Fructose 6-phosphate <=> Sedoheptulose 7-phosphate + D-Glyceraldehyde 3-phosphate. Sedoheptulose 7-phosphate + D-Glyceraldehyde 3-phosphate <=> D-Erythrose 4-phosphate + D-Fructose 6-phosphate (R08575, EC 2.2.1.2). Catalysed by transaldolase: Synpcc7942_2297.
Step 10: From the product of step 8: Sedoheptulose 1,7-bisphosphate <=> Sedoheptulose 7-phosphate. Sedoheptulose 1,7-bisphosphate + H2O <=> Sedoheptulose 7-phosphate + Orthophosphate (R01845, EC 3.1.3.11, 3.1.3.37). Catalysed by fructose-1,6-bisphosphatase II / sedoheptulose-1,7-bisphosphatase: Synpcc7942_0505.
Step 11: Sedoheptulose 7-phosphate + D-Glyceraldehyde 3-phosphate <=> D-Ribose 5-phosphate + D-Xylulose 5-phosphate (R01641, EC 2.2.1.1). Catalysed by transketolase: Synpcc7942_0538.
Step 12: D-Ribose 5-phosphate <=> D-Ribulose 5-phosphate (R01056, EC 5.3.1.6). Catalysed by ribose 5-phosphate isomerase A: Synpcc7942_0584.
Step 13: From the product of step 11: D-Xylulose 5-phosphate <=> D-Ribulose 5-phosphate. D-Ribulose 5-phosphate <=> D-Xylulose 5-phosphate (R01529, EC 5.1.3.1). Catalysed by ribulose-phosphate 3-epimerase: Synpcc7942_0604.
Step 14: D-Ribulose 5-phosphate <=> D-Ribulose 1,5-bisphosphate. ATP + D-Ribulose 5-phosphate <=> ADP + D-Ribulose 1,5-bisphosphate (R01523, EC 2.7.1.19). Catalysed by phosphoribulokinase: Synpcc7942_0977.

## Pentose phosphate pathway (Pentose phosphate cycle) (module M00004, complete in this genome)
Step 1: beta-D-Glucose 6-phosphate <=> D-Glucono-1,5-lactone 6-phosphate. beta-D-Glucose 6-phosphate + NADP+ <=> D-Glucono-1,5-lactone 6-phosphate + NADPH + H+ (R02736, EC 1.1.1.363, 1.1.1.49). Catalysed by glucose-6-phosphate 1-dehydrogenase: Synpcc7942_2334. Alternatively: beta-D-Glucose 6-phosphate + NAD+ <=> D-Glucono-1,5-lactone 6-phosphate + NADH + H+ (R10907, EC 1.1.1.363). Catalysed by glucose-6-phosphate 1-dehydrogenase: Synpcc7942_2334.
Step 2: D-Glucono-1,5-lactone 6-phosphate <=> 6-Phospho-D-gluconate. D-Glucono-1,5-lactone 6-phosphate + H2O <=> 6-Phospho-D-gluconate (R02035, EC 3.1.1.31). Catalysed by 6-phosphogluconolactonase: Synpcc7942_0529.
Step 3: 6-Phospho-D-gluconate <=> D-Ribulose 5-phosphate. 6-Phospho-D-gluconate + NADP+ <=> D-Ribulose 5-phosphate + CO2 + NADPH + H+ (R01528, EC 1.1.1.44). Catalysed by 6-phosphogluconate dehydrogenase: Synpcc7942_0039. Alternatively: 6-Phospho-D-gluconate + NAD+ <=> D-Ribulose 5-phosphate + CO2 + NADH + H+ (R10221, EC 1.1.1.343). Catalysed by 6-phosphogluconate dehydrogenase: Synpcc7942_0039.
Step 4: D-Ribulose 5-phosphate <=> D-Xylulose 5-phosphate. Reaction R01529 (Synpcc7942_0604), as in step 13 of module M00165.
Step 5: From the product of step 3: D-Ribulose 5-phosphate <=> D-Ribose 5-phosphate. Reaction R01056 (Synpcc7942_0584), as in step 12 of module M00165.
Step 6: D-Ribose 5-phosphate + D-Xylulose 5-phosphate <=> Sedoheptulose 7-phosphate + D-Glyceraldehyde 3-phosphate. Reaction R01641 (Synpcc7942_0538), as in step 11 of module M00165.
Step 7: Sedoheptulose 7-phosphate + D-Glyceraldehyde 3-phosphate <=> D-Erythrose 4-phosphate + D-Fructose 6-phosphate. Reaction R08575 (Synpcc7942_2297), as in step 9 of module M00165.
Step 8: D-Erythrose 4-phosphate + D-Xylulose 5-phosphate <=> D-Fructose 6-phosphate + D-Glyceraldehyde 3-phosphate. Reaction R01067 (Synpcc7942_0538), as in step 7 of module M00165.
Step 9: D-Fructose 6-phosphate <=> alpha-D-Glucose 6-phosphate. alpha-D-Glucose 6-phosphate <=> D-Fructose 6-phosphate (R13199, EC 5.3.1.9). Catalysed by glucose-6-phosphate isomerase: Synpcc7942_2029.
Step 10: alpha-D-Glucose 6-phosphate <=> beta-D-Glucose 6-phosphate (R02739, EC 5.1.3.15, 5.3.1.9). Catalysed by glucose-6-phosphate 1-epimerase: Synpcc7942_0846; glucose-6-phosphate isomerase: Synpcc7942_2029.

## Assimilatory sulfate reduction, sulfate => H2S (module M00176, complete in this genome)
Step 1: Sulfate <=> Adenylyl sulfate. ATP + Sulfate <=> Diphosphate + Adenylyl sulfate (R00529, EC 2.7.7.4). Catalysed by sulfate adenylyltransferase: Synpcc7942_0295.
Step 2: Adenylyl sulfate <=> 3'-Phosphoadenylyl sulfate. ATP + Adenylyl sulfate <=> ADP + 3'-Phosphoadenylyl sulfate (R00509, EC 2.7.1.25). Catalysed by adenylylsulfate kinase: Synpcc7942_0939.
Step 3: 3'-Phosphoadenylyl sulfate <=> Sulfite. Thioredoxin + 3'-Phosphoadenylyl sulfate <=> Thioredoxin disulfide + Sulfite + Adenosine 3',5'-bisphosphate (R02021, EC 1.8.4.8). Catalysed by phosphoadenosine phosphosulfate reductase: Synpcc7942_2506.
Step 4: Sulfite <=> Hydrogen sulfide. Hydrogen sulfide + 6 Oxidized ferredoxin + 3 H2O <=> Sulfite + 6 Reduced ferredoxin + 6 H+ (R00859, EC 1.8.7.1). Catalysed by sulfite reductase (ferredoxin): Synpcc7942_0019.

## Assimilatory nitrate reduction, nitrate => ammonia (module M00531, complete in this genome)
Step 1: Nitrate <=> Nitrite. Nitrite + H2O + 2 Oxidized ferredoxin <=> Nitrate + 2 Reduced ferredoxin (R00791, EC 1.7.7.2). Catalysed by ferredoxin-nitrate reductase: Synpcc7942_1235.
Step 2: Nitrite <=> Ammonia. Ammonia + 2 H2O + 6 Oxidized ferredoxin <=> Nitrite + 6 Reduced ferredoxin + 6 H+ (R00790, EC 1.7.7.1). Catalysed by ferredoxin-nitrite reductase: Synpcc7942_1240, Synpcc7942_1851.

## Reductive citrate cycle (Arnon-Buchanan cycle) (module M00173, partly present)
Step 1: Acetyl-CoA <=> Pyruvate. 2 Reduced ferredoxin + Acetyl-CoA + CO2 + 2 H+ <=> 2 Oxidized ferredoxin + Pyruvate + CoA (R01196, EC 1.2.7.1). Catalysed by pyruvate-ferredoxin/flavodoxin oxidoreductase: Synpcc7942_2384. Alternatively: Pyruvate + CoA + Oxidized flavodoxin <=> Acetyl-CoA + CO2 + Reduced flavodoxin (R10866, EC 1.2.8.1). Catalysed by pyruvate-ferredoxin/flavodoxin oxidoreductase: Synpcc7942_2384.
Step 2: Pyruvate <=> Phosphoenolpyruvate. ATP + Pyruvate + H2O <=> AMP + Phosphoenolpyruvate + Orthophosphate (R00199, EC 2.7.9.2). Catalysed by pyruvate, water dikinase: Synpcc7942_0781.
Step 3: Phosphoenolpyruvate <=> Oxaloacetate. Orthophosphate + Oxaloacetate <=> H2O + Phosphoenolpyruvate + CO2 (R00345, EC 4.1.1.31). Catalysed by phosphoenolpyruvate carboxylase: Synpcc7942_2252.
Step 4: Oxaloacetate <=> (S)-Malate. Reaction R00342. No gene is listed for this step.
Step 5: (S)-Malate <=> Fumarate. (S)-Malate <=> Fumarate + H2O (R01082, EC 4.2.1.2). Catalysed by fumarate hydratase, class II: Synpcc7942_1007.
Step 6: Fumarate <=> Succinate. Quinone + Succinate <=> Hydroquinone + Fumarate (R02164, EC 1.3.5.1). Catalysed by succinate dehydrogenase flavoprotein subunit: Synpcc7942_0641; succinate dehydrogenase iron-sulfur subunit: Synpcc7942_1533; succinate dehydrogenase cytochrome b subunit: Synpcc7942_0314.
Step 7: Succinate <=> Succinyl-CoA. Reaction R00405. No gene is listed for this step.
Step 8: Succinyl-CoA <=> 2-Oxoglutarate. Reaction R01197. No gene is listed for this step.
Step 9: 2-Oxoglutarate <=> Isocitrate. Isocitrate + NADP+ <=> 2-Oxoglutarate + CO2 + NADPH + H+ (R00267, EC 1.1.1.42). Catalysed by isocitrate dehydrogenase: Synpcc7942_1719.
Step 10: Isocitrate <=> cis-Aconitate. Isocitrate <=> cis-Aconitate + H2O (R01900, EC 4.2.1.3). Catalysed by aconitate hydratase 2 / 2-methylisocitrate dehydratase: Synpcc7942_0903.
Step 11: cis-Aconitate <=> Citrate. Citrate <=> cis-Aconitate + H2O (R01325, EC 4.2.1.3). Catalysed by aconitate hydratase 2 / 2-methylisocitrate dehydratase: Synpcc7942_0903.
Step 12: Citrate <=> (3S)-Citryl-CoA. Reaction R01322. No gene is listed for this step.
Step 13: (3S)-Citryl-CoA <=> Oxaloacetate + Acetyl-CoA. Reaction R00354. No gene is listed for this step.

## Further reactions
Acetyl-CoA <=> Malonyl-CoA. ATP + Acetyl-CoA + HCO3- <=> ADP + Orthophosphate + Malonyl-CoA (R00742, EC 6.4.1.2). Catalysed by acetyl-CoA carboxylase, biotin carboxylase subunit: Synpcc7942_1379; acetyl-CoA carboxylase carboxyl transferase subunit alpha: Synpcc7942_1595; acetyl-CoA carboxylase carboxyl transferase subunit beta: Synpcc7942_1956; acetyl-CoA carboxylase biotin carboxyl carrier protein: Synpcc7942_2564.
Oxaloacetate + Acetyl-CoA <=> Citrate. Citrate + CoA <=> Acetyl-CoA + H2O + Oxaloacetate (R00351, EC 2.3.3.1). Catalysed by citrate synthase: Synpcc7942_0612.
Isocitrate <=> Oxalosuccinate. Isocitrate + NADP+ <=> Oxalosuccinate + NADPH + H+ (R01899, EC 1.1.1.42). Catalysed by isocitrate dehydrogenase: Synpcc7942_1719.
Oxalosuccinate <=> 2-Oxoglutarate. Oxalosuccinate <=> 2-Oxoglutarate + CO2 (R00268, EC 1.1.1.42). Catalysed by isocitrate dehydrogenase: Synpcc7942_1719.
Glycine <=> L-Serine. 5,10-Methylenetetrahydrofolate + Glycine + H2O <=> Tetrahydrofolate + L-Serine (R00945, EC 2.1.2.1). Catalysed by glycine hydroxymethyltransferase: Synpcc7942_0282.
L-Serine <=> Hydroxypyruvate. L-Serine + Glyoxylate <=> Hydroxypyruvate + Glycine (R00588, EC 2.6.1.45). Catalysed by alanine-glyoxylate transaminase / serine-glyoxylate transaminase / serine-pyruvate transaminase: Synpcc7942_2160.
2-Phospho-D-glycerate <=> Phosphoenolpyruvate. 2-Phospho-D-glycerate <=> Phosphoenolpyruvate + H2O (R00658, EC 4.2.1.11). Catalysed by enolase 1/2/3: Synpcc7942_0639.
Acetate <=> Acetyl phosphate. ATP + Acetate <=> ADP + Acetyl phosphate (R00315, EC 2.7.2.1). Catalysed by acetate kinase: Synpcc7942_2079.
Acetate <=> Acetyl-CoA. ATP + Acetate + CoA <=> AMP + Diphosphate + Acetyl-CoA (R00235, EC 6.2.1.1). Catalysed by acetyl-CoA synthetase: Synpcc7942_1352.
10-Formyltetrahydrofolate <=> 5,10-Methenyltetrahydrofolate. 5,10-Methenyltetrahydrofolate + H2O <=> 10-Formyltetrahydrofolate + H+ (R01655, EC 3.5.4.9). Catalysed by methylenetetrahydrofolate dehydrogenase (NADP+) / methenyltetrahydrofolate cyclohydrolase: Synpcc7942_0777.
5,10-Methenyltetrahydrofolate <=> 5,10-Methylenetetrahydrofolate. 5,10-Methylenetetrahydrofolate + NADP+ <=> 5,10-Methenyltetrahydrofolate + NADPH (R01220, EC 1.5.1.5). Catalysed by methylenetetrahydrofolate dehydrogenase (NADP+) / methenyltetrahydrofolate cyclohydrolase: Synpcc7942_0777.
5,10-Methylenetetrahydrofolate <=> 5-Methyltetrahydrofolate. 5-Methyltetrahydrofolate + NAD+ <=> 5,10-Methylenetetrahydrofolate + NADH + H+ (R07168, EC 1.5.1.54). Catalysed by methylenetetrahydrofolate reductase (NADH): Synpcc7942_1309.
5-Amino-6-(1-D-ribitylamino)uracil <=> 5-Amino-5-(4-hydroxybenzyl)-6-(D-ribitylimino)-5,6-dihydrouracil. 5-Amino-6-(1-D-ribitylamino)uracil + L-Tyrosine + S-Adenosyl-L-methionine <=> 5-Amino-5-(4-hydroxybenzyl)-6-(D-ribitylimino)-5,6-dihydrouracil + Iminoglycine + L-Methionine + 5'-Deoxyadenosine (R12161, EC 2.5.1.147). Catalysed by 5-amino-6-(D-ribitylamino)uracil---L-tyrosine 4-hydroxyphenyl transferase: Synpcc7942_0686.
5-Amino-5-(4-hydroxybenzyl)-6-(D-ribitylimino)-5,6-dihydrouracil <=> 7,8-Didemethyl-8-hydroxy-5-deazariboflavin. 5-Amino-5-(4-hydroxybenzyl)-6-(D-ribitylimino)-5,6-dihydrouracil + S-Adenosyl-L-methionine <=> 7,8-Didemethyl-8-hydroxy-5-deazariboflavin + Ammonia + L-Methionine + 5'-Deoxyadenosine (R12162, EC 4.3.1.32). Catalysed by 7,8-didemethyl-8-hydroxy-5-deazariboflavin synthase: Synpcc7942_0892.
(2R)-O-Phospho-3-sulfolactate <=> (2R)-3-Sulfolactate. (2R)-O-Phospho-3-sulfolactate + H2O <=> (2R)-3-Sulfolactate + Orthophosphate (R05789, EC 3.1.3.71). Catalysed by 2-phosphosulfolactate phosphatase: Synpcc7942_2589.
L-Aspartate <=> 4-Phospho-L-aspartate. ATP + L-Aspartate <=> ADP + 4-Phospho-L-aspartate (R00480, EC 2.7.2.4). Catalysed by aspartate kinase: Synpcc7942_1001.
4-Phospho-L-aspartate <=> L-Aspartate 4-semialdehyde. L-Aspartate 4-semialdehyde + Orthophosphate + NADP+ <=> 4-Phospho-L-aspartate + NADPH + H+ (R02291, EC 1.2.1.11). Catalysed by aspartate-semialdehyde dehydrogenase: Synpcc7942_1848.
2-Dehydro-3-deoxy-6-phospho-D-gluconate <=> Pyruvate + D-Glyceraldehyde 3-phosphate. 2-Dehydro-3-deoxy-6-phospho-D-gluconate <=> D-Glyceraldehyde 3-phosphate + Pyruvate (R05605, EC 4.1.2.14). Catalysed by 2-dehydro-3-deoxyphosphogluconate aldolase / (4S)-4-hydroxy-2-oxoglutarate aldolase: Synpcc7942_0017.
D-Fructose 6-phosphate <=> D-Fructose 1,6-bisphosphate. ATP + D-Fructose 6-phosphate <=> ADP + D-Fructose 1,6-bisphosphate (R00756, EC 2.7.1.11). Catalysed by ATP-dependent phosphofructokinase / diphosphate-dependent phosphofructokinase: Synpcc7942_0592.
(Z)-But-2-ene-1,2,3-tricarboxylate <=> (2S,3R)-3-Hydroxybutane-1,2,3-tricarboxylate. (2S,3R)-3-Hydroxybutane-1,2,3-tricarboxylate <=> (Z)-But-2-ene-1,2,3-tricarboxylate + H2O (R04425, EC 4.2.1.99). Catalysed by aconitate hydratase 2 / 2-methylisocitrate dehydratase: Synpcc7942_0903.
Acetaldehyde <=> Acetate. Acetaldehyde + NAD+ + H2O <=> Acetate + NADH + H+ (R00710, EC 1.2.1.3). Catalysed by aldehyde dehydrogenase (NAD+): Synpcc7942_0489.
Glycolate <=> Glyoxylate. Glycolate + Oxygen <=> Glyoxylate + Hydrogen peroxide (R00475, EC 1.1.3.15). Catalysed by glycolate dehydrogenase FAD-linked subunit: Synpcc7942_0276; glycolate dehydrogenase FAD-binding subunit: Synpcc7942_1718; glycolate dehydrogenase iron-sulfur subunit: Synpcc7942_1717.
Glycolate <=> Glyoxylate. Glycolate + Acceptor <=> Glyoxylate + Reduced acceptor (R00476, EC 1.1.99.14). Catalysed by glycolate dehydrogenase FAD-linked subunit: Synpcc7942_0276; glycolate dehydrogenase FAD-binding subunit: Synpcc7942_1718; glycolate dehydrogenase iron-sulfur subunit: Synpcc7942_1717.
Pyruvate <=> Phosphoenolpyruvate. ATP + Pyruvate <=> ADP + Phosphoenolpyruvate (R00200, EC 2.7.1.40). Catalysed by pyruvate kinase: Synpcc7942_0098.
Pyruvate <=> Acetyl-CoA. Pyruvate + CoA + NAD+ <=> Acetyl-CoA + CO2 + NADH + H+ (R00209, EC 1.2.1.104). Catalysed by pyruvate dehydrogenase E1 component subunit alpha: Synpcc7942_1944; pyruvate dehydrogenase E1 component subunit beta: Synpcc7942_0143; dihydrolipoyl dehydrogenase: Synpcc7942_1198; pyruvate dehydrogenase E2 component (dihydrolipoyllysine-residue acetyltransferase): Synpcc7942_1068.
L-Glutamate <=> L-Glutamine. 2 L-Glutamate + 2 Oxidized ferredoxin <=> L-Glutamine + 2-Oxoglutarate + 2 Reduced ferredoxin + 2 H+ (R00021, EC 1.4.7.1). Catalysed by glutamate synthase (ferredoxin): Synpcc7942_0890.
2-Oxoglutarate <=> Succinyl-CoA. 2-Oxoglutarate + CoA + NAD+ <=> Succinyl-CoA + CO2 + NADH + H+ (R08549, EC 1.2.1.105). Catalysed by dihydrolipoyl dehydrogenase: Synpcc7942_1198.
L-Glutamate <=> L-Glutamyl-tRNA(Glu). tRNA(Glu) + L-Glutamate + ATP <=> L-Glutamyl-tRNA(Glu) + Diphosphate + AMP (R05578, EC 6.1.1.17). Catalysed by glutamyl-tRNA synthetase: Synpcc7942_2393.
L-Glutamyl-tRNA(Glu) <=> (S)-4-Amino-5-oxopentanoate. L-Glutamyl-tRNA(Glu) + NADPH + H+ <=> (S)-4-Amino-5-oxopentanoate + tRNA(Glu) + NADP+ (R04109, EC 1.2.1.70). Catalysed by glutamyl-tRNA reductase: Synpcc7942_0504.
(S)-4-Amino-5-oxopentanoate <=> 5-Aminolevulinate. 5-Aminolevulinate <=> (S)-4-Amino-5-oxopentanoate (R02272, EC 5.4.3.8). Catalysed by glutamate-1-semialdehyde 2,1-aminomutase: Synpcc7942_0645.
5-Aminolevulinate <=> Porphobilinogen. 2 5-Aminolevulinate <=> Porphobilinogen + 2 H2O (R00036, EC 4.2.1.24). Catalysed by porphobilinogen synthase: Synpcc7942_1792.
Porphobilinogen <=> Hydroxymethylbilane. 4 Porphobilinogen + H2O <=> Hydroxymethylbilane + 4 Ammonia (R00084, EC 2.5.1.61). Catalysed by hydroxymethylbilane synthase: Synpcc7942_0967.
Hydroxymethylbilane <=> Uroporphyrinogen III. Hydroxymethylbilane <=> Uroporphyrinogen III + H2O (R03165, EC 4.2.1.75). Catalysed by uroporphyrinogen-III synthase: Synpcc7942_0272.
Uroporphyrinogen III <=> Precorrin 2. 2 S-Adenosyl-L-methionine + Uroporphyrinogen III <=> 2 S-Adenosyl-L-homocysteine + Precorrin 2 (R03194, EC 2.1.1.107). Catalysed by uroporphyrin-III C-methyltransferase: Synpcc7942_0271, Synpcc7942_2610.
3-Phospho-D-glycerate <=> 3-Phosphonooxypyruvate. 3-Phospho-D-glycerate + NAD+ <=> 3-Phosphonooxypyruvate + NADH + H+ (R01513, EC 1.1.1.95). Catalysed by D-3-phosphoglycerate dehydrogenase / 2-oxoglutarate reductase: Synpcc7942_1501.
D-Fructose 6-phosphate <=> D-Erythrose 4-phosphate. D-Fructose 6-phosphate + Orthophosphate <=> Acetyl phosphate + D-Erythrose 4-phosphate + H2O (R00761, EC 4.1.2.22). Catalysed by xylulose-5-phosphate/fructose-6-phosphate phosphoketolase: Synpcc7942_2080.
D-Fructose 6-phosphate <=> D-Fructose 1,6-bisphosphate. Diphosphate + D-Fructose 6-phosphate <=> Orthophosphate + D-Fructose 1,6-bisphosphate (R00764, EC 2.7.1.90). Catalysed by ATP-dependent phosphofructokinase / diphosphate-dependent phosphofructokinase: Synpcc7942_0592.
D-Ribose 5-phosphate <=> 5-Phospho-alpha-D-ribose 1-diphosphate. ATP + D-Ribose 5-phosphate <=> AMP + 5-Phospho-alpha-D-ribose 1-diphosphate (R01049, EC 2.7.6.1). Catalysed by ribose-phosphate pyrophosphokinase: Synpcc7942_2113.
L-Serine <=> O-Acetyl-L-serine. L-Serine + Acetyl-CoA <=> O-Acetyl-L-serine + CoA (R00586, EC 2.3.1.30). Catalysed by serine O-acetyltransferase: Synpcc7942_2420, Synpcc7942_B2663.
Hydrogen sulfide + O-Acetyl-L-serine <=> Acetate + L-Cysteine. O-Acetyl-L-serine + Hydrogen sulfide <=> L-Cysteine + Acetate (R00897, EC 2.5.1.47). Catalysed by cysteine synthase: Synpcc7942_0171, Synpcc7942_1466, Synpcc7942_B2623, Synpcc7942_B2664.
L-Serine <=> 5,10-Methylenetetrahydromethanopterin. L-Serine + 5,6,7,8-Tetrahydromethanopterin <=> 5,10-Methylenetetrahydromethanopterin + Glycine + H2O (R09099, EC 2.1.2.1). Catalysed by glycine hydroxymethyltransferase: Synpcc7942_0282.
2-Phospho-D-glycerate <=> 3-Phospho-D-glycerate (R01518, EC 5.4.2.12). Catalysed by 2,3-bisphosphoglycerate-independent phosphoglycerate mutase: Synpcc7942_0469.
alpha-D-Glucose 6-phosphate <=> beta-D-Fructose 6-phosphate (R02740, EC 5.3.1.9). Catalysed by glucose-6-phosphate isomerase: Synpcc7942_2029.
4-Hydroxybenzoate <=> Phenol. 4-Hydroxybenzoate <=> Phenol + CO2 (R01238, EC 4.1.1.61). Catalysed by flavin prenyltransferase: Synpcc7942_1910.
S-(Hydroxymethyl)glutathione <=> S-Formylglutathione. S-(Hydroxymethyl)glutathione + NAD+ <=> S-Formylglutathione + NADH + H+ (R06983, EC 1.1.1.284). Catalysed by S-(hydroxymethyl)glutathione dehydrogenase / alcohol dehydrogenase: Synpcc7942_0459.
S-Formylglutathione <=> Formate. S-Formylglutathione + H2O <=> Formate + Glutathione (R00527, EC 3.1.2.12). Catalysed by S-formylglutathione hydrolase: Synpcc7942_0458.
L-Aspartate 4-semialdehyde <=> (2S,4S)-4-Hydroxy-2,3,4,5-tetrahydrodipicolinate. L-Aspartate 4-semialdehyde + Pyruvate <=> (2S,4S)-4-Hydroxy-2,3,4,5-tetrahydrodipicolinate + H2O (R10147, EC 4.3.3.7). Catalysed by 4-hydroxy-tetrahydrodipicolinate synthase: Synpcc7942_1847.
Ammonia <=> L-Glutamine. ATP + L-Glutamate + Ammonia <=> ADP + Orthophosphate + L-Glutamine (R00253, EC 6.3.1.2). Catalysed by glutamine synthetase: Synpcc7942_0169, Synpcc7942_2156, Synpcc7942_2296.
Sulfate <=> Adenylyl sulfate. ADP + Sulfate <=> Orthophosphate + Adenylyl sulfate (R00530, EC 2.7.7.5). Catalysed by sulfate adenylyltransferase (ADP) / ATP adenylyltransferase: Synpcc7942_1600.
3'-Phosphoadenylyl sulfate <=> Adenylyl sulfate. 3'-Phosphoadenylyl sulfate + H2O <=> Adenylyl sulfate + Orthophosphate (R00508, EC 3.1.3.7). Catalysed by 3'(2'), 5'-bisphosphate nucleotidase: Synpcc7942_0173, Synpcc7942_0965.
Thiosulfate <=> Sulfite. Thiosulfate + Cyanide ion <=> Sulfite + Thiocyanate (R01931, EC 2.8.1.1). Catalysed by thiosulfate/3-mercaptopyruvate sulfurtransferase: Synpcc7942_1689, Synpcc7942_2427.
UDP-glucose <=> UDP-glucuronate. UDP-glucose + H2O + 2 NAD+ <=> UDP-glucuronate + 2 NADH + 2 H+ (R00286, EC 1.1.1.22). Catalysed by UDPglucose 6-dehydrogenase: Synpcc7942_0973.
(R)-Lactate <=> Pyruvate. (R)-Lactate + NAD+ <=> Pyruvate + NADH + H+ (R00704, EC 1.1.1.28). Catalysed by D-lactate dehydrogenase: Synpcc7942_1347.
Ethanol <=> Acetaldehyde. Ethanol + NAD+ <=> Acetaldehyde + NADH + H+ (R00754, EC 1.1.1.1). Catalysed by S-(hydroxymethyl)glutathione dehydrogenase / alcohol dehydrogenase: Synpcc7942_0459.
D-Fructose 1-phosphate <=> Glycerone phosphate. D-Fructose 1-phosphate <=> Glycerone phosphate + D-Glyceraldehyde (R02568, EC 4.1.2.13). Catalysed by fructose-bisphosphate aldolase, class II: Synpcc7942_1443.
D-Glucose 1-phosphate <=> alpha-D-Glucose. D-Glucose 1-phosphate + H2O <=> alpha-D-Glucose + Orthophosphate (R00947, EC 3.1.3.10). Catalysed by glucose-1-phosphatase: Synpcc7942_1005.
beta-D-Glucose <=> D-Glucono-1,5-lactone. beta-D-Glucose + NAD+ <=> D-Glucono-1,5-lactone + NADH + H+ (R01520, EC 1.1.1.47). Catalysed by glucose 1-dehydrogenase: Synpcc7942_1573.
beta-D-Glucose <=> D-Glucono-1,5-lactone. beta-D-Glucose + NADP+ <=> D-Glucono-1,5-lactone + NADPH + H+ (R01521, EC 1.1.1.47). Catalysed by glucose 1-dehydrogenase: Synpcc7942_1573.
beta-D-Glucose <=> beta-D-Glucose 6-phosphate. ATP + beta-D-Glucose <=> ADP + beta-D-Glucose 6-phosphate (R01600, EC 2.7.1.2). Catalysed by glucokinase: Synpcc7942_0221; glucokinase: Synpcc7942_2111.
alpha-D-Glucose <=> alpha-D-Glucose 6-phosphate. ATP + alpha-D-Glucose <=> ADP + alpha-D-Glucose 6-phosphate (R01786, EC 2.7.1.2). Catalysed by glucokinase: Synpcc7942_0221; glucokinase: Synpcc7942_2111.
D-Glucose 1-phosphate <=> alpha-D-Glucose 6-phosphate (R00959, EC 5.4.2.2). Catalysed by phosphoglucomutase: Synpcc7942_0156.
Pyridoxamine <=> Pyridoxal. Pyridoxamine + H2O + Oxygen <=> Pyridoxal + Ammonia + Hydrogen peroxide (R01710, EC 1.4.3.5). Catalysed by pyridoxamine 5'-phosphate oxidase: Synpcc7942_0070.
Pyridoxine <=> Pyridoxal. Pyridoxine + Oxygen <=> Pyridoxal + Hydrogen peroxide (R01711, EC 1.4.3.5). Catalysed by pyridoxamine 5'-phosphate oxidase: Synpcc7942_0070.
L-Homoserine <=> O-Phospho-L-homoserine. ATP + L-Homoserine <=> ADP + O-Phospho-L-homoserine (R01771, EC 2.7.1.39). Catalysed by homoserine kinase: Synpcc7942_1440.
O-Phospho-L-homoserine <=> L-Threonine. O-Phospho-L-homoserine + H2O <=> L-Threonine + Orthophosphate (R01466, EC 4.2.3.1). Catalysed by threonine synthase: Synpcc7942_1782, Synpcc7942_2612.
L-Homoserine <=> L-Aspartate 4-semialdehyde. L-Homoserine + NAD+ <=> L-Aspartate 4-semialdehyde + NADH + H+ (R01773, EC 1.1.1.3). Catalysed by homoserine dehydrogenase: Synpcc7942_2090.
L-Homoserine <=> L-Aspartate 4-semialdehyde. L-Homoserine + NADP+ <=> L-Aspartate 4-semialdehyde + NADPH + H+ (R01775, EC 1.1.1.3). Catalysed by homoserine dehydrogenase: Synpcc7942_2090.
L-Homoserine <=> O-Succinyl-L-homoserine. Succinyl-CoA + L-Homoserine <=> CoA + O-Succinyl-L-homoserine (R01777, EC 2.3.1.46). Catalysed by homoserine O-acetyltransferase/O-succinyltransferase: Synpcc7942_1714; homoserine O-succinyltransferase/O-acetyltransferase: Synpcc7942_0371.
LL-2,6-Diaminoheptanedioate <=> meso-2,6-Diaminoheptanedioate (R02735, EC 5.1.1.7). Catalysed by diaminopimelate epimerase: Synpcc7942_1927.
meso-2,6-Diaminoheptanedioate <=> L-Lysine. meso-2,6-Diaminoheptanedioate <=> L-Lysine + CO2 (R00451, EC 4.1.1.20). Catalysed by diaminopimelate decarboxylase: Synpcc7942_0262.
2,3,4,5-Tetrahydrodipicolinate <=> (2S,4S)-4-Hydroxy-2,3,4,5-tetrahydrodipicolinate. 2,3,4,5-Tetrahydrodipicolinate + NAD+ + H2O <=> (2S,4S)-4-Hydroxy-2,3,4,5-tetrahydrodipicolinate + NADH + H+ (R04198, EC 1.17.1.8). Catalysed by 4-hydroxy-tetrahydrodipicolinate reductase: Synpcc7942_2136.
2,3,4,5-Tetrahydrodipicolinate <=> (2S,4S)-4-Hydroxy-2,3,4,5-tetrahydrodipicolinate. 2,3,4,5-Tetrahydrodipicolinate + NADP+ + H2O <=> (2S,4S)-4-Hydroxy-2,3,4,5-tetrahydrodipicolinate + NADPH + H+ (R04199, EC 1.17.1.8). Catalysed by 4-hydroxy-tetrahydrodipicolinate reductase: Synpcc7942_2136.
Protoanemonin <=> cis-Acetylacrylate. Protoanemonin + H2O <=> cis-Acetylacrylate (R05510, EC 3.1.1.45). Catalysed by carboxymethylenebutenolidase: Synpcc7942_0089, Synpcc7942_0969.
N-Succinyl-LL-2,6-diaminoheptanedioate <=> N-Succinyl-2-L-amino-6-oxoheptanedioate. N-Succinyl-LL-2,6-diaminoheptanedioate + 2-Oxoglutarate <=> N-Succinyl-2-L-amino-6-oxoheptanedioate + L-Glutamate (R04475, EC 2.6.1.17). Catalysed by acetylornithine/N-succinyldiaminopimelate aminotransferase: Synpcc7942_0943.
cis-4-Carboxymethylenebut-2-en-4-olide <=> 2-Maleylacetate. cis-4-Carboxymethylenebut-2-en-4-olide + H2O <=> 2-Maleylacetate (R03893, EC 3.1.1.45). Catalysed by carboxymethylenebutenolidase: Synpcc7942_0089, Synpcc7942_0969.
Chloroacetaldehyde <=> Chloroacetic acid. Chloroacetaldehyde + NAD+ + H2O <=> Chloroacetic acid + NADH + H+ (R05286, EC 1.2.1.3). Catalysed by aldehyde dehydrogenase (NAD+): Synpcc7942_0489.
trans-3-Chloro-2-propene-1-ol <=> trans-3-Chloroallyl aldehyde. trans-3-Chloro-2-propene-1-ol + NAD+ <=> trans-3-Chloroallyl aldehyde + NADH + H+ (R05233, EC 1.1.1.1). Catalysed by S-(hydroxymethyl)glutathione dehydrogenase / alcohol dehydrogenase: Synpcc7942_0459.
trans-3-Chloroallyl aldehyde <=> trans-3-Chloroacrylic acid. trans-3-Chloroallyl aldehyde + H2O <=> trans-3-Chloroacrylic acid + 2 H+ (R05237, EC 1.2.1.3). Catalysed by aldehyde dehydrogenase (NAD+): Synpcc7942_0489.
cis-3-Chloro-2-propene-1-ol <=> cis-3-Chloroallyl aldehyde. cis-3-Chloro-2-propene-1-ol + NAD+ <=> cis-3-Chloroallyl aldehyde + NADH + H+ (R05234, EC 1.1.1.1). Catalysed by S-(hydroxymethyl)glutathione dehydrogenase / alcohol dehydrogenase: Synpcc7942_0459.
cis-3-Chloroallyl aldehyde <=> cis-3-Chloroacrylic acid. cis-3-Chloroallyl aldehyde + H2O <=> cis-3-Chloroacrylic acid + 2 H+ (R05238, EC 1.2.1.3). Catalysed by aldehyde dehydrogenase (NAD+): Synpcc7942_0489.
cis-2-Chloro-4-carboxymethylenebut-2-en-1,4-olide <=> 2-Chloromaleylacetate. cis-2-Chloro-4-carboxymethylenebut-2-en-1,4-olide + H2O <=> 2-Chloromaleylacetate (R05511, EC 3.1.1.45). Catalysed by carboxymethylenebutenolidase: Synpcc7942_0089, Synpcc7942_0969.
trans-4-Carboxymethylenebut-2-en-4-olide <=> 2-Maleylacetate. trans-4-Carboxymethylenebut-2-en-4-olide + H2O <=> 2-Maleylacetate (R06838, EC 3.1.1.45). Catalysed by carboxymethylenebutenolidase: Synpcc7942_0089, Synpcc7942_0969.
N-Cyclohexylformamide <=> Cyclohexyl isocyanide. N-Cyclohexylformamide <=> Cyclohexyl isocyanide + H2O (R05771, EC 4.2.1.103). Catalysed by cyclohexyl-isocyanide hydratase: Synpcc7942_B2643.
2,5-Dichloro-carboxymethylenebut-2-en-4-olide <=> 2,5-Dichloro-4-oxohex-2-enedioate. 2,5-Dichloro-carboxymethylenebut-2-en-4-olide + H2O <=> 2,5-Dichloro-4-oxohex-2-enedioate (R06835, EC 3.1.1.45). Catalysed by carboxymethylenebutenolidase: Synpcc7942_0089, Synpcc7942_0969.
1-Hydroxymethylnaphthalene <=> 1-Naphthaldehyde. 1-Hydroxymethylnaphthalene + NAD+ <=> 1-Naphthaldehyde + NADH + H+ (R06917, EC 1.1.1.1). Catalysed by S-(hydroxymethyl)glutathione dehydrogenase / alcohol dehydrogenase: Synpcc7942_0459.
(2-Naphthyl)methanol <=> 2-Naphthaldehyde. (2-Naphthyl)methanol + NAD+ <=> 2-Naphthaldehyde + NADH + H+ (R06927, EC 1.1.1.1). Catalysed by S-(hydroxymethyl)glutathione dehydrogenase / alcohol dehydrogenase: Synpcc7942_0459.
Phenylacetonitrile <=> Phenylacetic acid. Phenylacetonitrile + 2 H2O <=> Phenylacetic acid + Ammonia (R07855, EC 3.5.5.1). Catalysed by nitrilase: Synpcc7942_0839.
Benzonitrile <=> Benzoate. Benzonitrile + 2 H2O <=> Benzoate + Ammonia (R05591, EC 3.5.5.1). Catalysed by nitrilase: Synpcc7942_0839.
Trinitrotoluene <=> 4-Hydroxylamino-2,6-dinitrotoluene. Trinitrotoluene + 2 NADPH + 2 H+ <=> 4-Hydroxylamino-2,6-dinitrotoluene + 2 NADP+ + H2O (R08014, EC 1.-.-.-). Catalysed by N-ethylmaleimide reductase: Synpcc7942_0473.
Trinitrotoluene <=> 4-Hydroxylamino-2,6-dinitrotoluene. Trinitrotoluene + 2 NADH + 2 H+ <=> 4-Hydroxylamino-2,6-dinitrotoluene + 2 NAD+ + H2O (R08017, EC 1.-.-.-). Catalysed by N-ethylmaleimide reductase: Synpcc7942_0473.
Trinitrotoluene <=> 2-Hydroxylamino-4,6-dinitrotoluene. Trinitrotoluene + 2 NADH + 2 H+ <=> 2-Hydroxylamino-4,6-dinitrotoluene + 2 NAD+ + H2O (R08042, EC 1.-.-.-). Catalysed by N-ethylmaleimide reductase: Synpcc7942_0473.
5-Fluoromuconolactone <=> 2-Maleylacetate. 5-Fluoromuconolactone + H2O <=> 2-Maleylacetate + Hydrofluoric acid (R08120, EC 3.1.1.45). Catalysed by carboxymethylenebutenolidase: Synpcc7942_0089, Synpcc7942_0969.
4-Fluoromuconolactone <=> 2-Maleylacetate. 4-Fluoromuconolactone + H2O <=> 2-Maleylacetate + Hydrofluoric acid (R08121, EC 3.1.1.45). Catalysed by carboxymethylenebutenolidase: Synpcc7942_0089, Synpcc7942_0969.
2,3,5-Trichlorodienelactone <=> 2,3,5-Trichloromaleylacetate. 2,3,5-Trichlorodienelactone + H2O <=> 2,3,5-Trichloromaleylacetate (R09136, EC 3.1.1.45). Catalysed by carboxymethylenebutenolidase: Synpcc7942_0089, Synpcc7942_0969.
3-Chloro-2-methyldienelactone <=> 3-Chloro-2-methylmaleylacetate. 3-Chloro-2-methyldienelactone + H2O <=> 3-Chloro-2-methylmaleylacetate (R09220, EC 3.1.1.45). Catalysed by carboxymethylenebutenolidase: Synpcc7942_0089, Synpcc7942_0969.
2-Chloro-5-methyl-cis-dienelactone <=> 2-Chloro-5-methylmaleylacetate. 2-Chloro-5-methyl-cis-dienelactone + H2O <=> 2-Chloro-5-methylmaleylacetate (R09222, EC 3.1.1.45). Catalysed by carboxymethylenebutenolidase: Synpcc7942_0089, Synpcc7942_0969.

## Modules complete in this genome
Pentose phosphate pathway (Pentose phosphate cycle) (M00004)
Pentose phosphate pathway, oxidative phase, glucose-6P => ribulose-5P (M00006)
Pentose phosphate pathway, non-oxidative phase, fructose-6P => ribose-5P (M00007)
Assimilatory sulfate reduction, sulfate => H2S (M00176)
Assimilatory nitrate reduction, nitrate => ammonia (M00531)
Reductive pentose phosphate cycle (Calvin cycle) (M00165)
